D-galactarate degradation I in an organism or community that the file does not name
Subsystem of filtered-Reactions.tbl (DriesClose/Validation-PaRMMoSaHN), a genome-scale metabolic model of an organism or community that the file does not name. It holds 3 reactions and 3 genes.

1. (R)-Glycerate:NAD+ oxidoreductase, EC 1.1.1.60
   H+ + Tartronate semialdehyde + NADH → NAD + Glycerate  (cytosol)
   Genes: KDHFCO_12975

2. ATP:(R)-glycerate 2-phosphotransferase, EC 2.7.1.31
   ATP + Glycerate → H+ + ADP + 2-Phospho-D-glycerate  (cytosol)
   Genes: KDHFCO_08775 or KDHFCO_08780

3. (R)-Glycerate:NADP+ oxidoreductase, EC 1.1.1.60
   H+ + Tartronate semialdehyde + NADPH → NADP + Glycerate  (cytosol)
   Genes: KDHFCO_12975